# Nucleotide metabolism - Syngnathoides biaculeatus (alligator pipefish)
KEGG pathway sbia01232
Organism: Syngnathoides biaculeatus (alligator pipefish) (Eukaryotes > Animals > Fishes > other Teleostei)
Genes are placed on KEGG's reference pathway by orthology. The organism may not use every step.
Class: Pathway map

Deoxyribonucleotide biosynthesis, ADP/GDP/CDP/UDP => dATP/dGTP/dCTP/dUTP (module M00053, complete in this genome)
Step 1: ADP => dADP. dADP + Thioredoxin disulfide + H2O <=> Thioredoxin + ADP (R02017, EC 1.17.4.1). Catalysed by ribonucleoside-diphosphate reductase subunit M1: rrm1 (133505169); ribonucleoside-diphosphate reductase subunit M2: 133496318, 133497016.
Step 2: dADP <=> dATP. ATP + dADP <=> ADP + dATP (R01137, EC 2.7.4.6). Catalysed by nucleoside-diphosphate kinase: 133495809, nme6 (133496698), nme7 (133504037), nme3 (133514072), 133514402, nme4 (133514634); adenylate/nucleoside-diphosphate kinase: ak9 (133496442).
Step 3: New starting compound: GDP => dGDP. dGDP + Thioredoxin disulfide + H2O <=> GDP + Thioredoxin (R02019, EC 1.17.4.1). Catalysed by ribonucleoside-diphosphate reductase subunit M1: rrm1; ribonucleoside-diphosphate reductase subunit M2: 133496318, 133497016.
Step 4: dGDP <=> dGTP. ATP + dGDP <=> ADP + dGTP (R01857, EC 2.7.4.6). Catalysed by nucleoside-diphosphate kinase: 133495809, nme6, nme7, nme3, 133514402, nme4; adenylate/nucleoside-diphosphate kinase: ak9.
Step 5: New starting compound: CDP => dCDP. dCDP + Thioredoxin disulfide + H2O <=> Thioredoxin + CDP (R02024, EC 1.17.4.1). Catalysed by ribonucleoside-diphosphate reductase subunit M1: rrm1; ribonucleoside-diphosphate reductase subunit M2: 133496318, 133497016.
Step 6: dCDP <=> dCTP. ATP + dCDP <=> ADP + dCTP (R02326, EC 2.7.4.6). Catalysed by nucleoside-diphosphate kinase: 133495809, nme6, nme7, nme3, 133514402, nme4; adenylate/nucleoside-diphosphate kinase: ak9.
Step 7: New starting compound: UDP <=> dUDP. dUDP + Thioredoxin disulfide + H2O <=> Thioredoxin + UDP (R02018, EC 1.17.4.1). Catalysed by ribonucleoside-diphosphate reductase subunit M1: rrm1; ribonucleoside-diphosphate reductase subunit M2: 133496318, 133497016.
Step 8: dUDP <=> dUTP. ATP + dUDP <=> ADP + dUTP (R02331, EC 2.7.4.6). Catalysed by nucleoside-diphosphate kinase: 133495809, nme6, nme7, nme3, 133514402, nme4; adenylate/nucleoside-diphosphate kinase: ak9.

Adenine ribonucleotide degradation, AMP => Urate (module M00958, complete in this genome)
Step 1: AMP => IMP. AMP + H2O <=> IMP + Ammonia (R00181, EC 3.5.4.6). Catalysed by AMP deaminase: ampd1 (133490477), ampd3a (133497671), ampd3b (133502165), 133508126, ampd2b (133513710).
Step 2: IMP => Inosine. IMP + H2O <=> Inosine + Orthophosphate (R01126, EC 3.1.3.5). Catalysed by 5'-nucleotidase: nt5c2l1 (133490615), 133495572, 133496496, nt5c1aa (133498579), 133502758, nt5c2b (133505879), 133512959; 5'-nucleotidase: nt5e (133513314).
Step 3: From the substrate of step 1: AMP => Adenosine. AMP + H2O <=> Adenosine + Orthophosphate (R00183, EC 3.1.3.5). Catalysed by 5'-nucleotidase: nt5c2l1, 133495572, 133496496, nt5c1aa, 133502758, nt5c2b, 133512959; 5'-nucleotidase: nt5e.
Step 4: Adenosine => Inosine. Adenosine + H2O <=> Inosine + Ammonia (R01560, EC 3.5.4.4). Catalysed by adenosine deaminase: ada (133514245); purine-nucleoside/S-methyl-5'-thioadenosine phosphorylase / adenosine deaminase: lacc1 (133512629); adenosine deaminase CECR1: ada2b (133493558), ada2a (133501830).
Step 5: Inosine <=> Hypoxanthine. Inosine + Orthophosphate <=> Hypoxanthine + alpha-D-Ribose 1-phosphate (R01863, EC 2.4.2.1). Catalysed by purine-nucleoside phosphorylase: pnp5a (133494815), pnp6 (133502082), pnp4a (133508007), 133511309; purine-nucleoside/S-methyl-5'-thioadenosine phosphorylase / adenosine deaminase: lacc1.
Step 6: Hypoxanthine => Xanthine. Hypoxanthine + NAD+ + H2O <=> Xanthine + NADH + H+ (R01768, EC 1.17.1.4). Catalysed by xanthine dehydrogenase/oxidase: xdh (133510208). Alternatively: Hypoxanthine + Oxygen + H2O <=> Xanthine + Hydrogen peroxide (R01769, EC 1.17.3.2). Catalysed by xanthine dehydrogenase/oxidase: xdh.
Step 7: Xanthine => Urate. Xanthine + NAD+ + H2O <=> Urate + NADH + H+ (R02103, EC 1.17.1.4). Catalysed by xanthine dehydrogenase/oxidase: xdh. Alternatively: Xanthine + H2O + Oxygen <=> Urate + Hydrogen peroxide (R02107, EC 1.17.3.2). Catalysed by xanthine dehydrogenase/oxidase: xdh.

Pyrimidine deoxyribonucleotide biosynthesis, UDP => dTTP (module M00938, complete in this genome)
Step 1: UDP <=> dUDP. Reaction R02018 (rrm1, 133496318, 133497016), as in step 7 of module M00053.
Step 2: dUDP <=> dUTP. Reaction R02331 (133495809, nme6, nme7, nme3, 133514402, nme4, ak9), as in step 8 of module M00053.
Step 3: dUTP => dUMP. dUTP + H2O <=> dUMP + Diphosphate (R02100, EC 3.6.1.23). Catalysed by dUTP diphosphatase: dut (133497687).
Step 4: dUMP => dTMP. dUMP + 5,10-Methylenetetrahydrofolate <=> Dihydrofolate + dTMP (R02101, EC 2.1.1.45). Catalysed by thymidylate synthase: tyms (133492659).
Step 5: dTMP => dTDP. ATP + dTMP <=> ADP + dTDP (R02094, EC 2.7.4.9). Catalysed by dTMP kinase: dtymk (133503568).
Step 6: dTDP <=> dTTP. ATP + dTDP <=> ADP + dTTP (R02093, EC 2.7.4.6). Catalysed by nucleoside-diphosphate kinase: 133495809, nme6, nme7, nme3, 133514402, nme4; adenylate/nucleoside-diphosphate kinase: ak9.

Adenine ribonucleotide biosynthesis, IMP => ADP,ATP (module M00049, complete in this genome)
Step 1: IMP => N6-(1,2-Dicarboxyethyl)-AMP. GTP + IMP + L-Aspartate <=> GDP + Orthophosphate + N6-(1,2-Dicarboxyethyl)-AMP (R01135, EC 6.3.4.4). Catalysed by adenylosuccinate synthase: adss2l (133492070), adss2 (133509667), adss1 (133512948).
Step 2: N6-(1,2-Dicarboxyethyl)-AMP => AMP. N6-(1,2-Dicarboxyethyl)-AMP <=> Fumarate + AMP (R01083, EC 4.3.2.2). Catalysed by adenylosuccinate lyase: adsl (133514751).
Step 3: AMP <=> ADP. ATP + AMP <=> 2 ADP (R00127, EC 2.7.4.3). Catalysed by adenylate kinase: ak1 (133490418), 133497030, ak8 (133498907), ak2 (133502813), ak4 (133503330), ak5 (133510742), ak7b (133512986); adenylate kinase: ak6 (133498876); adenylate/nucleoside-diphosphate kinase: ak9. Alternatively: Nucleoside triphosphate + AMP <=> NDP + ADP (R00333, EC 2.7.4.10). Catalysed by nucleoside-triphosphate--adenylate kinase: ak3 (133491270).
Step 4: ADP <=> ATP. ATP + NDP <=> ADP + Nucleoside triphosphate (R00331, EC 2.7.4.6). Catalysed by nucleoside-diphosphate kinase: 133495809, nme6, nme7, nme3, 133514402, nme4; adenylate/nucleoside-diphosphate kinase: ak9.

Guanine ribonucleotide biosynthesis, IMP => GDP,GTP (module M00050, complete in this genome)
Step 1: IMP => Xanthosine 5'-phosphate. IMP + NAD+ + H2O <=> Xanthosine 5'-phosphate + NADH + H+ (R01130, EC 1.1.1.205). Catalysed by IMP dehydrogenase: impdh1b (133493772), impdh1a (133502766), impdh2 (133507631).
Step 2: Xanthosine 5'-phosphate => GMP. ATP + Xanthosine 5'-phosphate + Ammonia <=> AMP + Diphosphate + GMP (R01230, EC 6.3.5.2). Catalysed by GMP synthase (glutamine-hydrolysing): gmps (133505026). Alternatively: ATP + Xanthosine 5'-phosphate + L-Glutamine + H2O <=> AMP + Diphosphate + GMP + L-Glutamate (R01231, EC 6.3.5.2). Catalysed by GMP synthase (glutamine-hydrolysing): gmps.
Step 3: GMP <=> GDP. ATP + GMP <=> ADP + GDP (R00332, EC 2.7.4.8). Catalysed by guanylate kinase: guk1b (133503743), guk1a (133510852).
Step 4: GDP <=> GTP. ATP + GDP <=> ADP + GTP (R00330, EC 2.7.4.6). Catalysed by nucleoside-diphosphate kinase: 133495809, nme6, nme7, nme3, 133514402, nme4; adenylate/nucleoside-diphosphate kinase: ak9.

Pyrimidine ribonucleotide biosynthesis, UMP => UDP/UTP,CDP/CTP (module M00052, complete in this genome)
Step 1: UMP <=> UDP. ATP + UMP <=> ADP + UDP (R00158, EC 2.7.4.14). Catalysed by UMP-CMP kinase: cmpk1 (133510753); UMP-CMP kinase 2, mitochondrial: cmpk2 (133513426).
Step 2: UDP <=> UTP. ATP + UDP <=> ADP + UTP (R00156, EC 2.7.4.6). Catalysed by nucleoside-diphosphate kinase: 133495809, nme6, nme7, nme3, 133514402, nme4; adenylate/nucleoside-diphosphate kinase: ak9.
Step 3: UTP => CTP. ATP + UTP + Ammonia <=> ADP + Orthophosphate + CTP (R00571, EC 6.3.4.2). Catalysed by CTP synthase: ctps1b (133501122). Alternatively: ATP + UTP + L-Glutamine + H2O <=> ADP + Orthophosphate + CTP + L-Glutamate (R00573, EC 6.3.4.2). Catalysed by CTP synthase: ctps1b.
Step 4: CTP <=> CDP. ATP + CDP <=> ADP + CTP (R00570, EC 2.7.4.6). Catalysed by nucleoside-diphosphate kinase: 133495809, nme6, nme7, nme3, 133514402, nme4; adenylate/nucleoside-diphosphate kinase: ak9.

Guanine ribonucleotide degradation, GMP => Urate (module M00959, complete in this genome)
Step 1: GMP => Guanosine. GMP + H2O <=> Guanosine + Orthophosphate (R01227, EC 3.1.3.5). Catalysed by 5'-nucleotidase: nt5c2l1, 133495572, 133496496, nt5c1aa, 133502758, nt5c2b, 133512959; 5'-nucleotidase: nt5e.
Step 2: Guanosine <=> Guanine. Guanosine + Orthophosphate <=> Guanine + alpha-D-Ribose 1-phosphate (R02147, EC 2.4.2.1). Catalysed by purine-nucleoside phosphorylase: pnp5a, pnp6, pnp4a, 133511309; purine-nucleoside/S-methyl-5'-thioadenosine phosphorylase / adenosine deaminase: lacc1.
Step 3: Guanine => Xanthine. Guanine + H2O <=> Xanthine + Ammonia (R01676, EC 3.5.4.3). Catalysed by guanine deaminase: gda (133499484).
Step 4: Xanthine => Urate. Reaction R02103 (xdh), as in step 7 of module M00958. Alternatively: Reaction R02107 (xdh), as in step 7 of module M00958.

Further reactions
* ADP => AMP. ADP + H2O <=> AMP + Orthophosphate (R00122, EC 3.6.1.5). Catalysed by apyrase: entpd1 (133495675), entpd3 (133500773).
* Adenine <=> AMP. AMP + Diphosphate <=> Adenine + 5-Phospho-alpha-D-ribose 1-diphosphate (R00190, EC 2.4.2.7). Catalysed by adenine phosphoribosyltransferase: aprt (133510104).
* Hypoxanthine => IMP. IMP + Diphosphate <=> Hypoxanthine + 5-Phospho-alpha-D-ribose 1-diphosphate (R01132, EC 2.4.2.8). Catalysed by hypoxanthine phosphoribosyltransferase: hprt1l (133502457), hprt1 (133508872).
* GDP => GMP. GDP + H2O <=> GMP + Orthophosphate (R00328, EC 3.6.1.5, 3.6.1.6). Catalysed by apyrase: entpd1, entpd3; ectonucleoside triphosphate diphosphohydrolase 5/6: entpd5b (133496350), entpd5a (133513630); soluble calcium-activated nucleotidase 1: cant1b (133505561), cant1a (133513969); ectonucleoside triphosphate diphosphohydrolase 4: entpd4 (133499157).
* GMP => IMP. IMP + Ammonia + NADP+ <=> GMP + NADPH + H+ (R01134, EC 1.7.1.7). Catalysed by GMP reductase: gmpr2 (133494341), gmpr (133501067).
* Deoxyguanosine => dGMP. ATP + Deoxyguanosine <=> ADP + dGMP (R01967, EC 2.7.1.113). Catalysed by deoxycitidine/deoxyadenosine/deoxyguanosine kinase: dck (133490779), zgc:110540 (133491398).
* dGMP => Deoxyguanosine. dGMP + H2O <=> Deoxyguanosine + Orthophosphate (R01968, EC 3.1.3.5, 3.1.3.89). Catalysed by 5'-nucleotidase: nt5c2l1, 133495572, 133496496, nt5c1aa, 133502758, nt5c2b, 133512959; 5'-deoxynucleotidase: hddc2 (133496543); 5'-nucleotidase: nt5e.
* Deoxyguanosine <=> Guanine. Deoxyguanosine + Orthophosphate <=> Guanine + 2-Deoxy-D-ribose 1-phosphate (R01969, EC 2.4.2.1). Catalysed by purine-nucleoside phosphorylase: pnp5a, pnp6, pnp4a, 133511309.
* Guanine => GMP. GMP + Diphosphate <=> Guanine + 5-Phospho-alpha-D-ribose 1-diphosphate (R01229, EC 2.4.2.8). Catalysed by hypoxanthine phosphoribosyltransferase: hprt1l, hprt1.
* dGMP <=> dGDP. ATP + dGMP <=> ADP + dGDP (R02090, EC 2.7.4.8). Catalysed by guanylate kinase: guk1b, guk1a.
* CDP => CMP. CDP + H2O <=> CMP + Orthophosphate (R00514, EC 3.6.1.5). Catalysed by apyrase: entpd1, entpd3.
* UMP => Uridine. UMP + H2O <=> Uridine + Orthophosphate (R00963, EC 3.1.3.5). Catalysed by 5'-nucleotidase: nt5c2l1, 133495572, 133496496, nt5c1aa, 133502758, nt5c2b, 133512959; 5'-nucleotidase: nt5e.
* Uridine => UMP. ATP + Uridine <=> ADP + UMP (R00964, EC 2.7.1.48). Catalysed by uridine kinase: uckl1b (133496194), si:ch211-243j20.2 (133496298), uck2b (133510411), uck1 (133515298).
* Uridine => UMP. GTP + Uridine <=> GDP + UMP (R00968, EC 2.7.1.48). Catalysed by uridine kinase: uckl1b, si:ch211-243j20.2, uck2b, uck1.
* Uridine <=> Uracil. Uridine + Orthophosphate <=> Uracil + alpha-D-Ribose 1-phosphate (R01876, EC 2.4.2.3). Catalysed by uridine phosphorylase: upp1 (133501307), 133511803.
* CMP => Cytidine. CMP + H2O <=> Cytidine + Orthophosphate (R00511, EC 3.1.3.5, 3.1.3.91). Catalysed by 5'-nucleotidase: nt5c2l1, 133495572, 133496496, nt5c1aa, 133502758, nt5c2b, 133512959; 5'-nucleotidase: nt5e; 7-methylguanosine nucleotidase: 133495213, nt5c3a (133501107), 133513917.
* Cytidine => CMP. ATP + Cytidine <=> ADP + CMP (R00513, EC 2.7.1.48). Catalysed by uridine kinase: uckl1b, si:ch211-243j20.2, uck2b, uck1.
* CMP <=> CDP. ATP + CMP <=> ADP + CDP (R00512, EC 2.7.4.14). Catalysed by UMP-CMP kinase: cmpk1; UMP-CMP kinase 2, mitochondrial: cmpk2.
* Cytidine => CMP. GTP + Cytidine <=> GDP + CMP (R00517, EC 2.7.1.48). Catalysed by uridine kinase: uckl1b, si:ch211-243j20.2, uck2b, uck1.
* Cytidine => Uridine. Cytidine + H2O <=> Uridine + Ammonia (R01878, EC 3.5.4.5). Catalysed by cytidine deaminase: cdab (133508040).
* dCTP => dCMP. dCTP + H2O <=> dCMP + Diphosphate (R01668, EC 3.6.1.12). Catalysed by dCTP diphosphatase: dctpp1 (133505923).
* dCMP => dUMP. dCMP + H2O <=> dUMP + Ammonia (R01663, EC 3.5.4.12). Catalysed by dCMP deaminase: dctd (133506317).
* dUMP => dUDP. ATP + dUMP <=> ADP + dUDP (R02098, EC 2.7.4.9). Catalysed by dTMP kinase: dtymk.
* dUMP => Deoxyuridine. dUMP + H2O <=> Deoxyuridine + Orthophosphate (R02102, EC 3.1.3.5, 3.1.3.89). Catalysed by 5'-nucleotidase: nt5c2l1, 133495572, 133496496, nt5c1aa, 133502758, nt5c2b, 133512959; 5'-deoxynucleotidase: hddc2; 5'-nucleotidase: nt5e.
* Deoxyuridine => dUMP. ATP + Deoxyuridine <=> ADP + dUMP (R02099, EC 2.7.1.21). Catalysed by thymidine kinase: 133504739, tk1 (133506437).
* dCMP => Deoxycytidine. dCMP + H2O <=> Deoxycytidine + Orthophosphate (R01664, EC 3.1.3.5, 3.1.3.89). Catalysed by 5'-nucleotidase: nt5c2l1, 133495572, 133496496, nt5c1aa, 133502758, nt5c2b, 133512959; 5'-deoxynucleotidase: hddc2; 5'-nucleotidase: nt5e.
* Deoxycytidine => dCMP. ATP + Deoxycytidine <=> ADP + dCMP (R01666, EC 2.7.1.74). Catalysed by deoxycitidine/deoxyadenosine/deoxyguanosine kinase: dck, zgc:110540.
* dCMP <=> dCDP. ATP + dCMP <=> ADP + dCDP (R01665, EC 2.7.4.14). Catalysed by UMP-CMP kinase: cmpk1; UMP-CMP kinase 2, mitochondrial: cmpk2.
* Deoxycytidine => Deoxyuridine. Deoxycytidine + H2O <=> Deoxyuridine + Ammonia (R02485, EC 3.5.4.5). Catalysed by cytidine deaminase: cdab.
* dTMP => Thymidine. dTMP + H2O <=> Thymidine + Orthophosphate (R01569, EC 3.1.3.5, 3.1.3.89). Catalysed by 5'-nucleotidase: nt5c2l1, 133495572, 133496496, nt5c1aa, 133502758, nt5c2b, 133512959; 5'-deoxynucleotidase: hddc2; 5'-nucleotidase: nt5e.
* Thymidine => dTMP. ATP + Thymidine <=> ADP + dTMP (R01567, EC 2.7.1.21). Catalysed by thymidine kinase: 133504739, tk1.
* Thymidine <=> Thymine. Thymidine + Orthophosphate <=> Thymine + 2-Deoxy-D-ribose 1-phosphate (R01570, EC 2.4.2.4). Catalysed by thymidine phosphorylase: tymp (133493319).
* dTDP => dTMP. dTDP + H2O <=> dTMP + Orthophosphate (R02092, EC 3.6.1.5). Catalysed by apyrase: entpd1, entpd3.
* dTTP => dTDP. dTTP + H2O <=> dTDP + Orthophosphate (R02095, EC 3.6.1.5). Catalysed by apyrase: entpd1, entpd3.
* dTTP => dTMP. dTTP + H2O <=> dTMP + Diphosphate (R11323, EC 3.6.1.9, 3.6.1.-). Catalysed by ectonucleotide pyrophosphatase/phosphodiesterase family member 1/3: enpp1 (133496798), 133503110; putative bifunctional nucleoside triphosphate pyrophosphatase / methyltransferase: asmtl (133512045).
* Adenosine <=> AMP. ATP + Adenosine <=> ADP + AMP (R00185, EC 2.7.1.20). Catalysed by adenosine kinase: 133495157, adka (133509480).
* Adenosine <=> Adenine. Adenosine + Orthophosphate <=> Adenine + alpha-D-Ribose 1-phosphate (R01561, EC 2.4.2.1). Catalysed by purine-nucleoside phosphorylase: pnp5a, pnp6, pnp4a, 133511309; purine-nucleoside/S-methyl-5'-thioadenosine phosphorylase / adenosine deaminase: lacc1.
* Xanthine => Xanthosine 5'-phosphate. Xanthosine 5'-phosphate + Diphosphate <=> Xanthine + 5-Phospho-alpha-D-ribose 1-diphosphate (R02142, EC 2.4.2.8). Catalysed by hypoxanthine phosphoribosyltransferase: hprt1l, hprt1.
* Xanthosine 5'-phosphate => Xanthosine. Xanthosine 5'-phosphate + H2O <=> Xanthosine + Orthophosphate (R02719, EC 3.1.3.5). Catalysed by 5'-nucleotidase: nt5c2l1, 133495572, 133496496, nt5c1aa, 133502758, nt5c2b, 133512959; 5'-nucleotidase: nt5e.
* Xanthosine <=> Xanthine. Xanthosine + Orthophosphate <=> Xanthine + alpha-D-Ribose 1-phosphate (R02297, EC 2.4.2.1). Catalysed by purine-nucleoside phosphorylase: pnp5a, pnp6, pnp4a, 133511309.
* ATP => ADP. ATP + H2O <=> ADP + Orthophosphate (R00086, EC 3.6.1.15, 3.6.1.5, 3.6.1.-). Catalysed by adenosinetriphosphatase: 133491188; apyrase: entpd1, entpd3; nucleoside-triphosphatase: ntpcr (133510151).
* ATP => AMP. ATP + H2O <=> AMP + Diphosphate (R00087, EC 3.6.1.9). Catalysed by ectonucleotide pyrophosphatase/phosphodiesterase family member 1/3: enpp1, 133503110.
* GTP => GDP. GTP + H2O <=> GDP + Orthophosphate (R00335, EC 3.6.1.5). Catalysed by apyrase: entpd1, entpd3.
* GTP => GMP. GTP + H2O <=> GMP + Diphosphate (R00426, EC 3.6.1.9). Catalysed by ectonucleotide pyrophosphatase/phosphodiesterase family member 1/3: enpp1, 133503110.
* UTP => UDP. UTP + H2O <=> UDP + Orthophosphate (R00159, EC 3.6.1.5). Catalysed by apyrase: entpd1, entpd3.
* UTP => UMP. UTP + H2O <=> UMP + Diphosphate (R00662, EC 3.6.1.9, 3.6.1.-). Catalysed by ectonucleotide pyrophosphatase/phosphodiesterase family member 1/3: enpp1, 133503110; putative bifunctional nucleoside triphosphate pyrophosphatase / methyltransferase: asmtl.
* CTP => CMP. CTP + H2O <=> CMP + Diphosphate (R00515, EC 3.6.1.9, 3.6.1.-). Catalysed by ectonucleotide pyrophosphatase/phosphodiesterase family member 1/3: enpp1, 133503110; putative bifunctional nucleoside triphosphate pyrophosphatase / methyltransferase: asmtl.
* CTP => CDP. CTP + H2O <=> CDP + Orthophosphate (R00569, EC 3.6.1.5). Catalysed by apyrase: entpd1, entpd3.
* XTP => Xanthosine 5'-phosphate. XTP + H2O <=> Xanthosine 5'-phosphate + Diphosphate (R02720, EC 3.6.1.66). Catalysed by XTP/dITP diphosphohydrolase: itpa (133503437).
* dIDP <=> dITP. ATP + dIDP <=> ADP + dITP (R03530, EC 2.7.4.6). Catalysed by nucleoside-diphosphate kinase: 133495809, nme6, nme7, nme3, 133514402, nme4; adenylate/nucleoside-diphosphate kinase: ak9.
* dITP => 2'-Deoxyinosine 5'-phosphate. dITP + H2O <=> 2'-Deoxyinosine 5'-phosphate + Diphosphate (R03531, EC 3.6.1.66). Catalysed by XTP/dITP diphosphohydrolase: itpa.
* 2'-Deoxyinosine 5'-phosphate => Deoxyinosine. 2'-Deoxyinosine 5'-phosphate + H2O <=> Deoxyinosine + Orthophosphate (R12958, EC 3.1.3.5, 3.1.3.89). Catalysed by 5'-nucleotidase: nt5c2l1, 133495572, 133496496, nt5c1aa, 133502758, nt5c2b, 133512959; 5'-deoxynucleotidase: hddc2; 5'-nucleotidase: nt5e.
* Deoxyinosine <=> Hypoxanthine. Deoxyinosine + Orthophosphate <=> Hypoxanthine + 2-Deoxy-D-ribose 1-phosphate (R02748, EC 2.4.2.1). Catalysed by purine-nucleoside phosphorylase: pnp5a, pnp6, pnp4a, 133511309.
* dIDP => 2'-Deoxyinosine 5'-phosphate. dIDP + H2O <=> 2'-Deoxyinosine 5'-phosphate + Orthophosphate (R10235, EC 3.6.1.64). Catalysed by U8 snoRNA-decapping enzyme: zgc:103759 (133507849).
* ITP => IDP. ITP + H2O <=> IDP + Orthophosphate (R00719, EC 3.6.1.5). Catalysed by apyrase: entpd1, entpd3.
* IDP <=> ITP. ATP + IDP <=> ADP + ITP (R00722, EC 2.7.4.6). Catalysed by nucleoside-diphosphate kinase: 133495809, nme6, nme7, nme3, 133514402, nme4; adenylate/nucleoside-diphosphate kinase: ak9.
* IDP => IMP. IDP + H2O <=> IMP + Orthophosphate (R00961, EC 3.6.1.5, 3.6.1.6, 3.6.1.64). Catalysed by apyrase: entpd1, entpd3; ectonucleoside triphosphate diphosphohydrolase 5/6: entpd5b, entpd5a; soluble calcium-activated nucleotidase 1: cant1b, cant1a; ectonucleoside triphosphate diphosphohydrolase 4: entpd4; U8 snoRNA-decapping enzyme: zgc:103759.
* dAMP <=> dADP. ATP + dAMP <=> ADP + dADP (R01547, EC 2.7.4.3). Catalysed by adenylate kinase: ak1, 133497030, ak8, ak2, ak4, ak5, ak7b; adenylate kinase: ak6; adenylate/nucleoside-diphosphate kinase: ak9.
* dAMP => Deoxyadenosine. dAMP + H2O <=> Deoxyadenosine + Orthophosphate (R02088, EC 3.1.3.5, 3.1.3.89). Catalysed by 5'-nucleotidase: nt5c2l1, 133495572, 133496496, nt5c1aa, 133502758, nt5c2b, 133512959; 5'-deoxynucleotidase: hddc2; 5'-nucleotidase: nt5e.
* Deoxyadenosine => dAMP. ATP + Deoxyadenosine <=> ADP + dAMP (R02089, EC 2.7.1.76). Catalysed by deoxycitidine/deoxyadenosine/deoxyguanosine kinase: dck, zgc:110540.
* Deoxyadenosine => Deoxyinosine. Deoxyadenosine + H2O <=> Deoxyinosine + Ammonia (R02556, EC 3.5.4.4). Catalysed by adenosine deaminase: ada; adenosine deaminase CECR1: ada2b, ada2a.
* Deoxyadenosine <=> Adenine. Deoxyadenosine + Orthophosphate <=> Adenine + 2-Deoxy-D-ribose 1-phosphate (R02557, EC 2.4.2.1). Catalysed by purine-nucleoside phosphorylase: pnp5a, pnp6, pnp4a, 133511309.

Modules complete in this genome
* Adenine ribonucleotide biosynthesis, IMP => ADP,ATP (M00049)
* Guanine ribonucleotide biosynthesis, IMP => GDP,GTP (M00050)
* Pyrimidine ribonucleotide biosynthesis, UMP => UDP/UTP,CDP/CTP (M00052)
* Deoxyribonucleotide biosynthesis, ADP/GDP/CDP/UDP => dATP/dGTP/dCTP/dUTP (M00053)
* Pyrimidine deoxyribonucleotide biosynthesis, UDP => dTTP (M00938)
* Guanine ribonucleotide degradation, GMP => Urate (M00959)
* Adenine ribonucleotide degradation, AMP => Urate (M00958)
